One subsystem of output_orthofinder_from_IAI1 (PaulineGHG/aucomana), a genome-scale metabolic model of an organism or community that the file does not name: 5 reactions and 5 genes.

- phosphoenolpyruvate + hydrogencarbonate => phosphate + oxaloacetate in the cytosol. phosphoenolpyruvate carboxylase, encoded by SF4033.
- acetyl-CoA + H2O + oxaloacetate => citrate + CoA + H+ in the cytosol. 2-methylcitrate synthase, encoded by SF0577.
- citrate <=> cis-aconitate + H2O in the cytosol. aconitate hydratase 1, encoded by (SF1280) or (SF0115).
- cis-aconitate + H2O <=> D-threo-isocitrate in the cytosol. cis-aconitate hydratase, encoded by (SF1280) or (SF0115).
- D-threo-isocitrate + NADP+ <=> 2-oxoglutarate + CO2 + NADPH in the cytosol. isocitrate dehydrogenase, specific for NADP+; e14 prophage, encoded by SF1155.

Genes: SF1280, SF0115, SF0577, SF1155, SF4033

Subsystem: L-glutamine biosynthesis III